model_updatedBiggDatabase (BioSystemsUM/bit-analysis): Reactions with no subsystem (part 5 of 7)
Organism: an organism or community that the file does not name
1003 reactions and 512 genes.

552. 2dmmql8 c+amet c→ahcys c+3.0h c+mqn8 c
   2dmmql8 c 2-Demethylmenaquinol 8 + amet c S-Adenosyl-L-methionine → ahcys c S-Adenosyl-L-homocysteine + 3 h c H+ + mqn8 c Menaquinone 8  (cytosol)

553. h c+malacp c+octacp c→co2 c+hacp c+o3xodecacp c
   h c H+ + octacp c Octanoyl acyl carrier protein + malacp_c_Malonyl acyl carrier protein → o3xodecacp c 3-oxo-decanoyl-[acp] + co2 c CO2 CO2 + hacp c Holo[acp]  (cytosol)
   Genes: NP_216382 and NP_216329 and NP_215660 and NP_214926

554. h c+idp c+pep c→itp c+pyr c, EC 2.7.1.40
   h c H+ + idp c IDP C10H11N4O11P2 + pep c Phosphoenolpyruvate → pyr c Pyruvate + itp c ITP C10H11N4O14P3  (cytosol)
   Genes: NP_216237

555. atp c+idp c⇌adp c+itp c, EC 2.7.4.6
   idp c IDP C10H11N4O11P2 + atp c ATP C10H12N5O13P3 ⇌ adp c ADP C10H12N5O10P2 + itp c ITP C10H11N4O14P3  (cytosol)
   Genes: NP_215477

556. itp c+tag6p D c→h c+idp c+tagdp D c
   tag6p D c D-Tagatose 6-phosphate + itp c ITP C10H11N4O14P3 → h c H+ + idp c IDP C10H11N4O11P2 + tagdp D c D-Tagatose 1,6-biphosphate  (cytosol)
   Genes: NP_216781

557. h c+ser L c→co2 c+etha c
   h c H+ + ser L c L-Serine → co2 c CO2 CO2 + etha c Ethanolamine  (cytosol)

558. etha c→acald c+nh4 c, EC 4.3.1.7
   etha c Ethanolamine → acald c Acetaldehyde + nh4 c Ammonium  (cytosol)

559. dhap c+3.0h c+nadph c→nadp c+sng3p c
   3 h c H+ + nadph c Nicotinamide adenine dinucleotide phosphate - reduced + dhap c Dihydroxyacetone phosphate → nadp c Nicotinamide adenine dinucleotide phosphate + sng3p c Sn-glycerol-3-phosphate  (cytosol)
   Genes: YP_177700 or NP_215674

560. h c+h2o c+a2m2prpnte c→nh4 c+pyr c
   h c H+ + a2m2prpnte c 2-aminoprop-2-enoate + h2o c H2O H2O → pyr c Pyruvate + nh4 c Ammonium  (cytosol)

561. pyr c+ser L c→ala L c+hpyr c, EC 2.6.1.51
   pyr c Pyruvate + ser L c L-Serine → hpyr c Hydroxypyruvate + ala L c L-Alanine  (cytosol)
   Genes: NP_215150

562. ala L c+h2o c+nad c→h c+nadh c+nh4 c+pyr c, EC 1.4.1.1
   nad c Nicotinamide adenine dinucleotide + ala L c L-Alanine + h2o c H2O H2O → h c H+ + nadh c Nicotinamide adenine dinucleotide - reduced + pyr c Pyruvate + nh4 c Ammonium  (cytosol)
   Genes: NP_217980

563. h c+nadph c+ox3xooctacp c→nadp c+h3octacp c
   h c H+ + nadph c Nicotinamide adenine dinucleotide phosphate - reduced + ox3xooctacp c 3-oxo-octanoyl-[acp] → h3octacp c (3R)-3-hydroxyoctanoyl-[acp] + nadp c Nicotinamide adenine dinucleotide phosphate  (cytosol)
   Genes: NP_216241 or NP_216962 or NP_216267 or NP_215840 or NP_215679 or YP_177665 or NP_216808 or NP_217911 or YP_177938 or NP_215662 or YP_177884 or NP_216407 or NP_216660 or NP_217890 or NP_216535 or NP_218440 or NP_217097 or NP_218265 or NP_217226 or NP_215657 or NP_215599 or NP_215938 or NP_215455 or NP_215955 or NP_218041

564. h c+pep c+udp c→pyr c+utp c, EC 2.7.1.40
   h c H+ + pep c Phosphoenolpyruvate + udp c UDP C9H11N2O12P2 → utp c UTP C9H11N2O15P3 + pyr c Pyruvate  (cytosol)
   Genes: NP_216237

565. h c+2.0h2o c+oaa c+pyr c→3.0o2 c+pime c
   h c H+ + oaa c Oxaloacetate + pyr c Pyruvate + 2 h2o c H2O H2O → pime c Pimelate + 3 o2 c O2 O2  (cytosol)

566. h2o c+utp c→h c+pi c+udp c, EC 3.6.1.15, 3.6.1.5, 3.1.3.2, 3.6.1.39
   utp c UTP C9H11N2O15P3 + h2o c H2O H2O → pi c Phosphate + h c H+ + udp c UDP C9H11N2O12P2  (cytosol)

567. 2.0h c+mlthf c+nadph c→5mthf c+nadp c, EC 1.5.1.20
   2 h c H+ + nadph c Nicotinamide adenine dinucleotide phosphate - reduced + mlthf c 5,10-Methylenetetrahydrofolate → nadp c Nicotinamide adenine dinucleotide phosphate + 5mthf c 5-Methyltetrahydrofolate  (cytosol)

568. h c+h2mb4p c+nadph c→h2o c+ipdp c+nadp c, EC 1.17.1.2
   h c H+ + nadph c Nicotinamide adenine dinucleotide phosphate - reduced + h2mb4p c 1-hydroxy-2-methyl-2-(E)-butenyl 4-diphosphate → nadp c Nicotinamide adenine dinucleotide phosphate + ipdp c Isopentenyl diphosphate + h2o c H2O H2O  (cytosol)
   Genes: NP_217373 or YP_177773

569. frdp c+ipdp c→ppi c+ggdp c, EC 2.5.1.29
   frdp c Farnesyl diphosphate + ipdp c Isopentenyl diphosphate → ggdp c Geranylgeranyl diphosphate C20H33O7P2 + ppi c Diphosphate  (cytosol)

570. ipdp c+ggdp c→ppi c+pendp c, EC 2.5.1.81
   ggdp c Geranylgeranyl diphosphate C20H33O7P2 + ipdp c Isopentenyl diphosphate → ppi c Diphosphate + pendp c All trans Pentaprenyl diphosphate C25H41O7P2  (cytosol)

571. ipdp c+pendp c→ppi c+hexdp c
   pendp c All trans Pentaprenyl diphosphate C25H41O7P2 + ipdp c Isopentenyl diphosphate → ppi c Diphosphate + hexdp c All trans Hexaprenyl diphosphate C30H49O7P2  (cytosol)

572. ipdp c+hexdp c→ppi c+hepdp c
   ipdp c Isopentenyl diphosphate + hexdp c All trans Hexaprenyl diphosphate C30H49O7P2 → ppi c Diphosphate + hepdp c All-trans-Heptaprenyl diphosphate  (cytosol)

573. ipdp c+hepdp c→octdp c+ppi c
   ipdp c Isopentenyl diphosphate + hepdp c All-trans-Heptaprenyl diphosphate → ppi c Diphosphate + octdp c All-trans-Octaprenyl diphosphate  (cytosol)

574. dhna c+nad c+hepdp c→co2 c+nadh c+ppi c+2dmmq7 c
   nad c Nicotinamide adenine dinucleotide + dhna c 1,4-Dihydroxy-2-naphthoate + hepdp c All-trans-Heptaprenyl diphosphate → nadh c Nicotinamide adenine dinucleotide - reduced + 2dmmq7 c 2 Demethylmenaquinone 7 C45H62O2 + co2 c CO2 CO2 + ppi c Diphosphate  (cytosol)
   Genes: NP_217154

575. amet c+nadph c+2dmmq7 c→ahcys c+nadp c+mql7 c
   nadph c Nicotinamide adenine dinucleotide phosphate - reduced + 2dmmq7 c 2 Demethylmenaquinone 7 C45H62O2 + amet c S-Adenosyl-L-methionine → ahcys c S-Adenosyl-L-homocysteine + nadp c Nicotinamide adenine dinucleotide phosphate + mql7_c_Menaquinol 7 C46H66O2  (cytosol)
   Genes: NP_216920

576. g3p c+nad c+pi c⇌13dpg c+h c+nadh c, EC 1.2.1.59, 1.2.1.12
   pi c Phosphate + g3p c Glyceraldehyde 3-phosphate + nad c Nicotinamide adenine dinucleotide ⇌ 13dpg c 3-Phospho-D-glyceroyl phosphate + h c H+ + nadh c Nicotinamide adenine dinucleotide - reduced  (cytosol)
   Genes: NP_214950

577. cytd c+h c+h2o c→nh4 c+uri c, EC 3.5.4.5
   h c H+ + cytd c Cytidine + h2o c H2O H2O → uri c Uridine + nh4 c Ammonium  (cytosol)
   Genes: NP_218149

578. h2o c+uri c→rib D c+ura c, EC 3.2.2.3
   uri c Uridine + h2o c H2O H2O → rib D c D-Ribose + ura c Uracil  (cytosol)

579. atp c+rib D c→adp c+h c+r5p c, EC 2.7.1.15
   rib D c D-Ribose + atp c ATP C10H12N5O13P3 → r5p c Alpha-D-Ribose 5-phosphate + adp c ADP C10H12N5O10P2 + h c H+  (cytosol)
   Genes: NP_218178

580. 2.0h c+h2o c+3uib c→co2 c+nh4 c+3aib D c
   2 h c H+ + 3uib c 3-Ureidoisobutyrate + h2o c H2O H2O → 3aib D c D-3-Amino-isobutanoate + co2 c CO2 CO2 + nh4 c Ammonium  (cytosol)
   Genes: NP_214939

581. h c+nadph c+t2eacp c→nadp c+hexacp c
   h c H+ + nadph c Nicotinamide adenine dinucleotide phosphate - reduced + t2eacp c Trans hex-2-enoyl-[acp] → hexacp c Hexanoyl acyl carrier protein + nadp c Nicotinamide adenine dinucleotide phosphate  (cytosol)
   Genes: YP_177975 or NP_217445 or NP_214925

582. h c+hexacp c+malacp c→co2 c+hacp c+ox3xooctacp c
   h c H+ + hexacp c Hexanoyl acyl carrier protein + malacp_c_Malonyl acyl carrier protein → co2 c CO2 CO2 + ox3xooctacp c 3-oxo-octanoyl-[acp] + hacp c Holo[acp]  (cytosol)
   Genes: NP_216382 and NP_216329 and NP_215660 and NP_214926

583. h c+nadph c+ttetdec2enoylacp c→nadp c+myrstacp c
   h c H+ + nadph c Nicotinamide adenine dinucleotide phosphate - reduced + ttetdec2enoylacp c Trans tetradec-2-enoyl-[acp] → nadp c Nicotinamide adenine dinucleotide phosphate + myrstacp c Myristoyl-[acp]  (cytosol)
   Genes: YP_177975 or NP_217445 or NP_214925

584. mana c+nad c⇌fruur c+h c+nadh c, EC 1.1.1.57
   nad c Nicotinamide adenine dinucleotide + mana c D-Mannonate ⇌ h c H+ + nadh c Nicotinamide adenine dinucleotide - reduced + fruur c D-Fructuronate  (cytosol)

585. h c+so3 c→h2o c+h2s c
   h c H+ + so3 c Sulfite → h2s c Hydrogen sulfide + h2o c H2O H2O  (cytosol)

586. h2o c+h2s c+fdxo 2 2 c→h c+so3 c+fdxrd c
   h2s c Hydrogen sulfide + h2o c H2O H2O + fdxo 2 2 c Oxidized ferredoxin → h c H+ + fdxrd c Reduced ferredoxin + so3 c Sulfite  (cytosol)
   Genes: NP_217247

587. h c+hx2coa c+nadh c→hxcoa c+nad c, EC 1.3.1.44
   h c H+ + nadh c Nicotinamide adenine dinucleotide - reduced + hx2coa c Trans-Hex-2-enoyl-CoA → hxcoa c Hexanoyl-CoA (n-C6:0CoA) + nad c Nicotinamide adenine dinucleotide  (cytosol)
   Genes: NP_216726 or NP_216561 or NP_217268 or YP_177808 or NP_214766 or NP_218132 or NP_216598 or NP_215874 or NP_217416 or NP_215210 or NP_217737 or NP_218230 or NP_215333 or NP_216855 or NP_215630 or YP_177991 or NP_214941 or YP_009030035 or NP_217578

588. h2o c+nad c+trdcal c→2.0h c+nadh c+trdca c
   nad c Nicotinamide adenine dinucleotide + h2o c H2O H2O + trdcal c Tridecanal C13H26O → 2 h c H+ + nadh c Nicotinamide adenine dinucleotide - reduced + trdca c Tridecanoate C13H25O2  (cytosol)
   Genes: NP_217224 or NP_217947 or YP_177979 or NP_214709 or NP_217554 or NP_218275 or NP_217896 or YP_177667 or NP_216897 or NP_216437

589. dad 2 c+h c+h2o c→din c+nh4 c, EC 3.5.4.4
   h c H+ + dad 2 c Deoxyadenosine + h2o c H2O H2O → din c Deoxyinosine + nh4 c Ammonium  (cytosol)
   Genes: NP_215680

590. dhna c+h c+ggdp c→co2 c+ppi c+2dmmq4 c
   h c H+ + ggdp c Geranylgeranyl diphosphate C20H33O7P2 + dhna c 1,4-Dihydroxy-2-naphthoate → 2dmmq4 c 2-Demethylmenaquinone4 + co2 c CO2 CO2 + ppi c Diphosphate  (cytosol)

591. altrn c+nad c⇌h c+nadh c+tagur c, EC 1.1.1.58
   altrn c D-Altronate + nad c Nicotinamide adenine dinucleotide ⇌ h c H+ + nadh c Nicotinamide adenine dinucleotide - reduced + tagur c D-Tagaturonate  (cytosol)

592. h c+h2o c+5mcsn c→nh4 c+thym c, EC 3.5.4.1
   h c H+ + 5mcsn c 5-Methylcytosine + h2o c H2O H2O → thym c Thymine C5H6N2O2 + nh4 c Ammonium  (cytosol)
   Genes: NP_217308

593. 3.0h c+pep c⇌p3pyr c
   3 h c H+ + pep c Phosphoenolpyruvate ⇌ p3pyr c 3-Phosphonopyruvate  (cytosol)

594. 23ddhb c+nad c⇌23dhb c+h c+nadh c, EC 1.3.1.28
   nad c Nicotinamide adenine dinucleotide + 23ddhb c 2,3-Dihydro-2,3-dihydroxybenzoate ⇌ h c H+ + nadh c Nicotinamide adenine dinucleotide - reduced + 23dhb c 2,3-Dihydroxybenzoate  (cytosol)
   Genes: NP_216241 or NP_216962 or NP_216407 or NP_216660 or NP_216267 or NP_215840 or NP_215679 or YP_177665 or NP_217890 or NP_216535 or NP_216808 or NP_218440 or NP_217097 or NP_217911 or NP_218265 or YP_177938 or NP_217226 or NP_215599 or NP_215662 or NP_215657 or NP_215938 or NP_215455 or NP_215955 or NP_218041

595. nad c+sbt6p c⇌f6p c+h c+nadh c, EC 1.1.1.140
   nad c Nicotinamide adenine dinucleotide + sbt6p c D-Sorbitol 6-phosphate ⇌ h c H+ + nadh c Nicotinamide adenine dinucleotide - reduced + f6p c D-Fructose 6-phosphate  (cytosol)
   Genes: NP_216962 or NP_216660 or NP_215679 or YP_177665 or NP_218440 or NP_218265 or YP_177938 or NP_217226 or NP_215599 or NP_215662 or NP_215938 or NP_215955 or NP_218041

596. f6p c+utp c→fdp c+h c+udp c
   utp c UTP C9H11N2O15P3 + f6p c D-Fructose 6-phosphate → h c H+ + fdp c D-Fructose 1,6-bisphosphate + udp c UDP C9H11N2O12P2  (cytosol)
   Genes: NP_215315

597. adp c+h c+pep c→atp c+pyr c, EC 2.7.1.40
   adp c ADP C10H12N5O10P2 + h c H+ + pep c Phosphoenolpyruvate → pyr c Pyruvate + atp c ATP C10H12N5O13P3  (cytosol)
   Genes: NP_216237

598. gtp c+h c+moco c→mocogdp c+ppi c
   h c H+ + moco c Molybdenum cofactor + gtp c GTP C10H12N5O14P3 → ppi c Diphosphate + mocogdp c Molybdopterin guanine dinucleotide  (cytosol)
   Genes: NP_215829

599. selencysthne c⇌h c+a2m2prpnte c+selenlhcys c
   selencysthne c L-selenocystathionine ⇌ h c H+ + a2m2prpnte c 2-aminoprop-2-enoate + selenlhcys c Seleno-L-homocysteine  (cytosol)
   Genes: NP_215795 or NP_217501 or NP_216547

600. 17.0h c+6.0malcoa c+12.0nadph c+2mbcoa c→6.0co2 c+7.0coa c+5.0h2o c+12.0nadp c+fa12 c, EC 2.3.1.41
   2mbcoa c 2-Methylbutanoyl-CoA + 17 h c H+ + 12 nadph c Nicotinamide adenine dinucleotide phosphate - reduced + 6 malcoa c Malonyl CoA C24H33N7O19P3S → 6 co2 c CO2 CO2 + 12 nadp c Nicotinamide adenine dinucleotide phosphate + fa12 c Fatty acid (Anteiso-C17:0) + 5 h2o c H2O H2O + 7 coa c Coenzyme A  (cytosol)

601. air c+co2 c⇌5aizc c+h c, EC 4.1.1.21
   co2 c CO2 CO2 + air c 5-amino-1-(5-phospho-D-ribosyl)imidazole ⇌ h c H+ + 5aizc c 5-amino-1-(5-phospho-D-ribosyl)imidazole-4-carboxylate  (cytosol)
   Genes: NP_214949

602. h c+nadh c+so3 c→h2o c+h2s c+nad c
   h c H+ + nadh c Nicotinamide adenine dinucleotide - reduced + so3 c Sulfite → nad c Nicotinamide adenine dinucleotide + h2s c Hydrogen sulfide + h2o c H2O H2O  (cytosol)
   Genes: NP_217247

603. acser c+h2s c→ac c+cys L c+h c, EC 2.5.1.65, 2.5.1.47
   acser c O-Acetyl-L-serine + h2s c Hydrogen sulfide → ac c Acetate + h c H+ + cys L c L-Cysteine  (cytosol)
   Genes: NP_218272 or NP_215632 or YP_177799 or NP_215697

604. atp c+cys L c+dxyl5p c+tyr L c→4mpetz c+ala L c+amp c+co2 c+h c+h2o c+ppi c+4hba c
   tyr L c L-Tyrosine + dxyl5p c 1-deoxy-D-xylulose 5-phosphate + atp c ATP C10H12N5O13P3 + cys L c L-Cysteine → amp c AMP C10H12N5O7P + h c H+ + co2 c CO2 CO2 + ppi c Diphosphate + 4hba c 4-Hydroxy-benzyl alcohol + 4mpetz c 4-Methyl-5-(2-phosphoethyl)-thiazole + ala L c L-Alanine + h2o c H2O H2O  (cytosol)

605. h c+h2o c+25dhpp c→5apru c+nh4 c
   h c H+ + 25dhpp c 2 5 Diamino 6 hydroxy 4 5 phosphoribosylamino pyrimidine C9H14N5O8P + h2o c H2O H2O → 5apru c 5-Amino-6-(5'-phosphoribosylamino)uracil + nh4 c Ammonium  (cytosol)
   Genes: YP_177990

606. h c+pphn c→co2 c+h2o c+phpyr c, EC 4.2.1.91, 4.2.1.51
   h c H+ + pphn c Prephenate → phpyr c Phenylpyruvate + co2 c CO2 CO2 + h2o c H2O H2O  (cytosol)
   Genes: NP_216259

607. glu L c+h c+pphn c→akg c+Largn c
   h c H+ + pphn c Prephenate + glu L c L-Glutamate → akg c 2-Oxoglutarate + Largn c L-Arogenate  (cytosol)

608. akg c+orn L c→glu L c+glu5sa c, EC 2.6.1.13
   akg c 2-Oxoglutarate + orn__L_c_L Ornithine C5H13N2O2 → glu L c L-Glutamate + glu5sa c L-Glutamate 5-semialdehyde  (cytosol)
   Genes: NP_216600 or NP_218088 or NP_217917 or NP_217894

609. atp c+dhpt c+glu L c→adp c+dhf c+h c+pi c, EC 6.3.2.17, 6.3.2.12
   dhpt c Dihydropteroate + glu L c L-Glutamate + atp c ATP C10H12N5O13P3 → pi c Phosphate + adp c ADP C10H12N5O10P2 + h c H+ + dhf c 7,8-Dihydrofolate  (cytosol)
   Genes: YP_177689

610. cpppg3 c+2.0h c+o2 c→2.0co2 c+2.0h2o c+pppg9 c, EC 1.3.3.3
   2 h c H+ + cpppg3 c Coproporphyrinogen III + o2 c O2 O2 → 2 co2 c CO2 CO2 + 2 h2o c H2O H2O + pppg9 c Protoporphyrinogen IX  (cytosol)
   Genes: NP_216703

611. 1.5o2 c+pppg9 c→3.0h2o c+ppp9 c, EC 1.3.3.4
   1.5 o2 c O2 O2 + pppg9 c Protoporphyrinogen IX → ppp9 c Protoporphyrin + 3 h2o c H2O H2O  (cytosol)
   Genes: NP_217679

612. fe2 c+ppp9 c→h c+pheme c, EC 4.99.1.1
   ppp9 c Protoporphyrin + fe2 c Fe2+ mitochondria → pheme c Protoheme C34H30FeN4O4 + h c H+  (cytosol)
   Genes: NP_218099

613. frdp c+h2o c+pheme c→h c+hemeO c+ppi c
   pheme c Protoheme C34H30FeN4O4 + frdp c Farnesyl diphosphate + h2o c H2O H2O → h c H+ + hemeO c Heme O C49H56FeN4O5 + ppi c Diphosphate  (cytosol)
   Genes: NP_215610

614. 2.0h2o c+pheme c→5.0h c+hemeD c
   pheme c Protoheme C34H30FeN4O4 + 2 h2o c H2O H2O → 5 h c H+ + hemeD_c_Heme D C34H30FeN4O6  (cytosol)

615. adn c+pi c⇌ade c+r1p c, EC 2.4.2.1
   pi c Phosphate + adn c Adenosine ⇌ ade c Adenine + r1p c Alpha-D-Ribose 1-phosphate  (cytosol)
   Genes: YP_177856

616. ade c+prpp c→amp c+ppi c, EC 2.4.2.7, 2.4.2.8
   ade c Adenine + prpp c 5-Phospho-alpha-D-ribose 1-diphosphate → amp c AMP C10H12N5O7P + ppi c Diphosphate  (cytosol)

617. csn c+r1p c⇌cytd c+pi c, EC 2.4.2.2
   csn c Cytosine + r1p c Alpha-D-Ribose 1-phosphate ⇌ pi c Phosphate + cytd c Cytidine  (cytosol)
   Genes: NP_217195

618. pep c+skm5p c⇌3psme c+pi c, EC 2.5.1.19
   skm5p c Shikimate 5-phosphate + pep c Phosphoenolpyruvate ⇌ pi c Phosphate + 3psme c 5-O-(1-Carboxyvinyl)-3-phosphoshikimate  (cytosol)
   Genes: YP_177891

619. 3psme c→chor c+pi c, EC 4.2.3.5
   3psme c 5-O-(1-Carboxyvinyl)-3-phosphoshikimate → pi c Phosphate + chor c Chorismate  (cytosol)
   Genes: NP_217711

620. chor c→4hbz c+pyr c, EC 4.1.3.40
   chor c Chorismate → 4hbz c 4-Hydroxybenzoate + pyr c Pyruvate  (cytosol)

621. chor c+gln L c→4adcho c+glu L c, EC 2.6.1.85
   chor c Chorismate + gln L c L-Glutamine → 4adcho c 4-amino-4-deoxychorismate + glu L c L-Glutamate  (cytosol)
   Genes: NP_215650 and NP_215427

622. glu D c⇌glu L c, EC 5.1.1.3
   glu D c D-Glutamate ⇌ glu L c L-Glutamate  (cytosol)
   Genes: NP_216286

623. akg c+leu L c⇌4mop c+glu L c, EC 2.6.1.6, 2.6.1.42, 2.6.1.67
   akg c 2-Oxoglutarate + leu L c L-Leucine ⇌ glu L c L-Glutamate + 4mop c 4-Methyl-2-oxopentanoate  (cytosol)
   Genes: NP_215451

624. acorn c+akg c⇌acg5sa c+glu L c, EC 2.6.1.11
   akg c 2-Oxoglutarate + acorn c N2-Acetyl-L-ornithine ⇌ glu L c L-Glutamate + acg5sa c N-Acetyl-L-glutamate 5-semialdehyde  (cytosol)
   Genes: NP_216600 or NP_216446 or NP_218088 or NP_217917 or NP_217894

625. atp c+glu L c→adp c+glu5p c, EC 2.7.2.11
   glu L c L-Glutamate + atp c ATP C10H12N5O13P3 → adp c ADP C10H12N5O10P2 + glu5p c L-Glutamate 5-phosphate  (cytosol)
   Genes: NP_216395

626. glu L c+imacp c→akg c+hisp c, EC 2.6.1.9
   glu L c L-Glutamate + imacp c 3-(Imidazol-4-yl)-2-oxopropyl phosphate → akg c 2-Oxoglutarate + hisp c L-Histidinol phosphate  (cytosol)
   Genes: NP_217712 or NP_218184 or NP_215834

627. chor c⇌ichor c, EC 5.4.4.2
   chor c Chorismate ⇌ ichor c Isochorismate  (cytosol)
   Genes: NP_216689

628. chor c+gln L c→anth c+glu L c+h c+pyr c, EC 4.1.3.27
   chor c Chorismate + gln L c L-Glutamine → anth c Anthranilate + h c H+ + glu L c L-Glutamate + pyr c Pyruvate  (cytosol)
   Genes: NP_215650 and NP_215427

629. anth c+prpp c→ppi c+pran c, EC 2.4.2.18
   anth c Anthranilate + prpp c 5-Phospho-alpha-D-ribose 1-diphosphate → pran c N-(5-Phospho-D-ribosyl)anthranilate + ppi c Diphosphate  (cytosol)
   Genes: NP_215002

630. atp c+cys L c+trnacys c→amp c+cystrna c+ppi c, EC 6.1.1.15, 6.1.1.16
   trnacys c TRNA(Cys) + atp c ATP C10H12N5O13P3 + cys L c L-Cysteine → amp c AMP C10H12N5O7P + cystrna c L-Cysteinyl-tRNA(Cys) + ppi c Diphosphate  (cytosol)
   Genes: NP_218161 or NP_214991

631. cys L c+h2o c→h2s c+nh4 c+pyr c, EC 4.4.1.8, 4.4.1.1, 4.4.1.28
   cys L c L-Cysteine + h2o c H2O H2O → pyr c Pyruvate + h2s c Hydrogen sulfide + nh4 c Ammonium  (cytosol)
   Genes: NP_215795 or NP_217501 or NP_216547

632. 4ppan c+atp c+cys L c→4ppcys c+amp c+h c+ppi c, EC 6.3.2.5
   4ppan c D-4'-Phosphopantothenate + atp c ATP C10H12N5O13P3 + cys L c L-Cysteine → amp c AMP C10H12N5O7P + h c H+ + ppi c Diphosphate + 4ppcys c N-((R)-4-Phosphopantothenoyl)-L-cysteine  (cytosol)
   Genes: NP_217944

633. cys L c+suchms c→cyst L c+h c+succ c, EC 2.5.1.48
   suchms c O-Succinyl-L-homoserine + cys L c L-Cysteine → h c H+ + cyst L c L-Cystathionine + succ c Succinate  (cytosol)
   Genes: NP_217866 or NP_217910 or NP_218225

634. cyst L c+h2o c→2obut c+cys L c+nh4 c, EC 4.4.1.1
   cyst L c L-Cystathionine + h2o c H2O H2O → 2obut c 2-Oxobutanoate + cys L c L-Cysteine + nh4 c Ammonium  (cytosol)
   Genes: NP_217866 or NP_217910 or NP_218225

635. 4ppan c+ctp c+cys L c→4ppcys c+cmp c+h c+ppi c, EC 6.3.2.5
   4ppan c D-4'-Phosphopantothenate + ctp c CTP C9H12N3O14P3 + cys L c L-Cysteine → h c H+ + cmp c CMP C9H12N3O8P + ppi c Diphosphate + 4ppcys c N-((R)-4-Phosphopantothenoyl)-L-cysteine  (cytosol)
   Genes: NP_217944

636. 4ppan c+ctp c+cys L c→4ppcys c+cdp c+h c+pi c, EC 6.3.2.5
   4ppan c D-4'-Phosphopantothenate + ctp c CTP C9H12N3O14P3 + cys L c L-Cysteine → pi c Phosphate + h c H+ + cdp c CDP C9H12N3O11P2 + 4ppcys c N-((R)-4-Phosphopantothenoyl)-L-cysteine  (cytosol)
   Genes: NP_217944

637. cdp c+trdrd c→dcdp c+h2o c+trdox c, EC 1.17.4.1
   cdp c CDP C9H12N3O11P2 + trdrd c Reduced thioredoxin → dcdp c DCDP C9H12N3O10P2 + trdox c Oxidized thioredoxin + h2o c H2O H2O  (cytosol)
   Genes: (NP_217503 and NP_217342 and YP_177807) or YP_177833

638. atp c+dcmp c⇌adp c+dcdp c, EC 2.7.4.25, 2.7.4.14, 2.7.4.13
   dcmp c DCMP C9H12N3O7P + atp c ATP C10H12N5O13P3 ⇌ adp c ADP C10H12N5O10P2 + dcdp c DCDP C9H12N3O10P2  (cytosol)
   Genes: NP_216537

639. atp c+dcdp c⇌adp c+dctp c, EC 2.7.4.6
   dcdp c DCDP C9H12N3O10P2 + atp c ATP C10H12N5O13P3 ⇌ adp c ADP C10H12N5O10P2 + dctp c DCTP C9H12N3O13P3  (cytosol)
   Genes: NP_215477

640. cyst L c+h2o c→hcys L c+nh4 c+pyr c, EC 4.4.1.8
   cyst L c L-Cystathionine + h2o c H2O H2O → hcys L c L-Homocysteine + pyr c Pyruvate + nh4 c Ammonium  (cytosol)
   Genes: NP_215795 or NP_217866 or NP_217910 or NP_217501 or NP_216547 or NP_218225

641. hcys L c+ser L c→cyst L c+h2o c, EC 4.2.1.22
   hcys L c L-Homocysteine + ser L c L-Serine → cyst L c L-Cystathionine + h2o c H2O H2O  (cytosol)
   Genes: NP_218272 or YP_177799 or NP_215697

642. fad c+succ c→fadh2 c+fum c, EC 1.3.5.1
   fad c Flavin adenine dinucleotide oxidized + succ c Succinate → fum c Fumarate + fadh2 c Flavin adenine dinucleotide reduced  (cytosol)

643. fum c+h2o c⇌mal L c, EC 4.2.1.2
   fum c Fumarate + h2o c H2O H2O ⇌ mal L c L-Malate  (cytosol)
   Genes: NP_218435

644. 25aics c⇌aicar c+fum c, EC 4.3.2.2
   25aics c (S)-2-[5-Amino-1-(5-phospho-D-ribosyl)imidazole-4-carboxamido]succinate ⇌ aicar c 5-Amino-1-(5-Phospho-D-ribosyl)imidazole-4-carboxamide + fum c Fumarate  (cytosol)
   Genes: NP_215038

645. 10fthf c+aicar c⇌fprica c+thf c, EC 2.1.2.3
   aicar c 5-Amino-1-(5-Phospho-D-ribosyl)imidazole-4-carboxamide + 10fthf c 10-Formyltetrahydrofolate ⇌ thf c 5,6,7,8-Tetrahydrofolate + fprica c 5-Formamido-1-(5-phospho-D-ribosyl)imidazole-4-carboxamide  (cytosol)
   Genes: NP_216815

646. h2o c+imp c⇌fprica c, EC 3.5.4.10, 2.1.2.3
   imp c IMP C10H11N4O8P + h2o c H2O H2O ⇌ fprica c 5-Formamido-1-(5-phospho-D-ribosyl)imidazole-4-carboxamide  (cytosol)
   Genes: NP_216815

647. fald c+thf c⇌h2o c+mlthf c
   fald c Formaldehyde + thf c 5,6,7,8-Tetrahydrofolate → mlthf c 5,10-Methylenetetrahydrofolate + h2o c H2O H2O  (cytosol) Closed in the default model.

648. mlthf c+nad c→methf c+nadh c, EC 1.5.1.15
   mlthf c 5,10-Methylenetetrahydrofolate + nad c Nicotinamide adenine dinucleotide → nadh c Nicotinamide adenine dinucleotide - reduced + methf c 5,10-Methenyltetrahydrofolate  (cytosol)
   Genes: NP_214588

649. h2o c+methf c→5fthf c+h c, EC 2.1.2.10
   h2o c H2O H2O + methf c 5,10-Methenyltetrahydrofolate → h c H+ + 5fthf c 5-Formyltetrahydrofolate  (cytosol)
   Genes: NP_215518 or NP_218285 or NP_216057

650. 5fthf c+atp c→adp c+methf c+pi c, EC 6.3.3.2
   5fthf c 5-Formyltetrahydrofolate + atp c ATP C10H12N5O13P3 → pi c Phosphate + adp c ADP C10H12N5O10P2 + methf c 5,10-Methenyltetrahydrofolate  (cytosol)
   Genes: NP_217273

651. h2o c+nad c+octal c→2.0h c+nadh c+octa c, EC 1.2.1.3
   octal c Octanal C8H16O + nad c Nicotinamide adenine dinucleotide + h2o c H2O H2O → octa c Octanoate (n-C8:0) + 2 h c H+ + nadh c Nicotinamide adenine dinucleotide - reduced  (cytosol)
   Genes: NP_217224 or NP_217947 or YP_177979 or NP_214709 or NP_217554 or NP_218275 or NP_217896 or YP_177667 or NP_216437 or NP_216897

652. nad c+pro L c→1pyr5c c+2.0h c+nadh c, EC 1.5.1.2, 1.5.99.8
   pro L c L-Proline + nad c Nicotinamide adenine dinucleotide → 2 h c H+ + nadh c Nicotinamide adenine dinucleotide - reduced + 1pyr5c c 1-Pyrroline-5-carboxylate  (cytosol)
   Genes: NP_215253

653. nad c+octcoa c→h c+nadh c+toct2encoa c
   nad c Nicotinamide adenine dinucleotide + octcoa c Octanoyl-CoA → h c H+ + nadh c Nicotinamide adenine dinucleotide - reduced + toct2encoa_c_Trans oct-2-enoyl-coa  (cytosol)

654. h2o c+toct2encoa c⇌o3ctcoa c
   toct2encoa_c_Trans oct-2-enoyl-coa + h2o c H2O H2O ⇌ o3ctcoa c (S)-3-Hydroxyoctanoyl-CoA  (cytosol)

655. h2o c+nad c+hxdcal c→2.0h c+hdca c+nadh c, EC 1.2.1.5, 1.2.1.3, 1.2.1.48
   nad c Nicotinamide adenine dinucleotide + hxdcal c Hexadecanal C16H32O + h2o c H2O H2O → 2 h c H+ + nadh c Nicotinamide adenine dinucleotide - reduced + hdca c Hexadecanoate (n-C16:0)  (cytosol)
   Genes: NP_217224 or NP_217947 or YP_177979 or NP_214709 or NP_217554 or NP_218275 or NP_217896 or YP_177667 or NP_216897 or NP_216437

656. h2o c+nad c+mmalsa S c→2.0h c+nadh c+mmal c
   mmalsa S c S Methylmalonate semialdehyde C4H5O3 + nad c Nicotinamide adenine dinucleotide + h2o c H2O H2O → 2 h c H+ + nadh c Nicotinamide adenine dinucleotide - reduced + mmal c Methylmalonate C4H4O4  (cytosol)
   Genes: NP_217224 or NP_217947 or YP_177979 or NP_214709 or NP_217554 or NP_218275 or NP_217896 or YP_177667 or NP_216897 or NP_216437

657. h2o c+nad c+dcal c→dca c+2.0h c+nadh c
   nad c Nicotinamide adenine dinucleotide + dcal c Decanal C10H20O + h2o c H2O H2O → 2 h c H+ + nadh c Nicotinamide adenine dinucleotide - reduced + dca c Decanoate (n-C10:0)  (cytosol)
   Genes: NP_217224 or NP_217947 or YP_177979 or NP_214709 or NP_217554 or NP_218275 or NP_217896 or YP_177667 or NP_216437 or NP_216897

658. betald c+h2o c+nad c→glyb c+2.0h c+nadh c, EC 1.2.1.8
   nad c Nicotinamide adenine dinucleotide + betald c Betaine aldehyde + h2o c H2O H2O → 2 h c H+ + nadh c Nicotinamide adenine dinucleotide - reduced + glyb c Glycine betaine  (cytosol)
   Genes: NP_217224 or NP_217947 or YP_177979 or NP_214709 or NP_217554 or NP_218275 or NP_217896 or NP_216897 or NP_216437

659. nad c+pmtcoa c→h c+hdd2coa c+nadh c
   nad c Nicotinamide adenine dinucleotide + pmtcoa c Palmitoyl-CoA (n-C16:0CoA) → h c H+ + nadh c Nicotinamide adenine dinucleotide - reduced + hdd2coa c Trans-Hexadec-2-enoyl-CoA  (cytosol)
   Genes: NP_216726 or NP_216561 or NP_217268 or YP_177808 or NP_214766 or NP_218132 or NP_216598 or NP_215874 or NP_217416 or NP_215210 or NP_217737 or NP_218230 or NP_215333 or NP_216855 or NP_215630 or YP_177991 or NP_214941 or YP_009030035 or NP_217578

660. 3hhdcoa c⇌h2o c+hdd2coa c, EC 4.2.1.17, 4.2.1.74
   3hhdcoa c (S)-3-Hydroxyhexadecanoyl-CoA ⇌ h2o c H2O H2O + hdd2coa c Trans-Hexadec-2-enoyl-CoA  (cytosol)
   Genes: NP_216190 or NP_214701 or NP_214607 or YP_177941 or NP_215390 or YP_177758 or NP_217983 or YP_007412423 or NP_218010 or YP_177800 or NP_217736 or NP_215197

661. glc D c+nad c→h c+nadh c+g15lac c, EC 1.1.1.118, 1.1.1.121
   nad c Nicotinamide adenine dinucleotide + glc D c D-Glucose → h c H+ + nadh c Nicotinamide adenine dinucleotide - reduced + g15lac c D Glucono 1 5 lactone C6H10O6  (cytosol)
   Genes: NP_216962 or NP_216660 or NP_215679 or YP_177665 or NP_216535 or NP_216808 or NP_218440 or NP_217818 or NP_217097 or NP_217911 or NP_218265 or YP_177938 or NP_217226 or NP_215657 or NP_215599 or NP_215662 or NP_215938 or NP_215455 or NP_215955 or NP_218041

662. h2o c+2.0nad c+udpg c→3.0h c+2.0nadh c+udpglcur c, EC 1.1.1.22
   2 nad c Nicotinamide adenine dinucleotide + udpg c UDPglucose + h2o c H2O H2O → 3 h c H+ + 2 nadh c Nicotinamide adenine dinucleotide - reduced + udpglcur c UDP-D-glucuronate  (cytosol)
   Genes: NP_216102

663. nad c+hexcoa c→h c+nadh c+thex2encoa c
   hexcoa c Hexacosanoyl-CoA + nad c Nicotinamide adenine dinucleotide → h c H+ + nadh c Nicotinamide adenine dinucleotide - reduced + thex2encoa_c_Trans hex-2-enoyl-coa  (cytosol)

664. h2o c+thex2encoa c⇌h3excoa c
   thex2encoa_c_Trans hex-2-enoyl-coa + h2o c H2O H2O ⇌ h3excoa c (S)-Hydroxyhexanoyl-CoA  (cytosol)

665. 3c2hmp c+nad c→3c4mop c+h c+nadh c, EC 1.1.1.85
   3c2hmp c 3-Carboxy-2-hydroxy-4-methylpentanoate + nad c Nicotinamide adenine dinucleotide → h c H+ + nadh c Nicotinamide adenine dinucleotide - reduced + 3c4mop c 3-Carboxy-4-methyl-2-oxopentanoate  (cytosol)
   Genes: NP_217139

666. h2o c+nad c+hxal c→2.0h c+hxa c+nadh c, EC 1.2.1.5, 1.2.1.3, 1.2.1.36, 1.2.1.48
   nad c Nicotinamide adenine dinucleotide + hxal c Hexanal C6H12O + h2o c H2O H2O → hxa c Hexanoate (n-C6:0) + 2 h c H+ + nadh c Nicotinamide adenine dinucleotide - reduced  (cytosol)
   Genes: NP_217224 or NP_217947 or YP_177979 or NP_214709 or NP_217554 or NP_218275 or NP_217896 or YP_177667 or NP_216897 or NP_216437

667. h2o c+nad c+ppal c→2.0h c+nadh c+ppa c
   nad c Nicotinamide adenine dinucleotide + h2o c H2O H2O + ppal c Propanal → 2 h c H+ + nadh c Nicotinamide adenine dinucleotide - reduced + ppa c Propionate (n-C3:0)  (cytosol)
   Genes: NP_217224 or NP_217947 or YP_177979 or NP_214709 or NP_217554 or NP_218275 or NP_217896 or YP_177667 or NP_216897 or NP_216437

668. adp c+ppap c⇌atp c+ppa c, EC 2.7.2.15
   adp c ADP C10H12N5O10P2 + ppap c Propanoyl phosphate ⇌ ppa c Propionate (n-C3:0) + atp c ATP C10H12N5O13P3  (cytosol)
   Genes: NP_215963

669. h2o c+nad c+ddcal c→ddca c+2.0h c+nadh c
   nad c Nicotinamide adenine dinucleotide + h2o c H2O H2O + ddcal c Dodecanal C12H24O → 2 h c H+ + nadh c Nicotinamide adenine dinucleotide - reduced + ddca c Dodecanoate (n-C12:0)  (cytosol)
   Genes: NP_217224 or NP_217947 or YP_177979 or NP_214709 or NP_217554 or NP_218275 or NP_217896 or YP_177667 or NP_216437 or NP_216897

670. mal D c+nad c→co2 c+nadh c+pyr c, EC 1.1.1.83
   nad c Nicotinamide adenine dinucleotide + mal D c D-Malate → nadh c Nicotinamide adenine dinucleotide - reduced + co2 c CO2 CO2 + pyr c Pyruvate  (cytosol)
   Genes: NP_217139

671. nad c+dhlpro c→h c+nadh c+lpro c, EC 1.8.1.4
   dhlpro c Dihydrolipolprotein H2S2X + nad c Nicotinamide adenine dinucleotide → h c H+ + nadh c Nicotinamide adenine dinucleotide - reduced + lpro c Lipoylprotein S2X  (cytosol)
   Genes: NP_214563 and NP_216830 and NP_217324 and NP_215383 and NP_216337

672. h2o c+nad c+dap24 c→nadh c+nh4 c+a24op c
   nad c Nicotinamide adenine dinucleotide + dap24 c (2R,4S)-2,4-diaminopentanoate + h2o c H2O H2O → nadh c Nicotinamide adenine dinucleotide - reduced + a24op c 2-amino-4-oxopentanoate + nh4 c Ammonium  (cytosol)
   Genes: NP_216935 or NP_218226

673. nad c+sbt D c→fru c+h c+nadh c, EC 1.1.1.14, 1.1.1.15
   nad c Nicotinamide adenine dinucleotide + sbt D c D-Sorbitol → fru c D-Fructose + h c H+ + nadh c Nicotinamide adenine dinucleotide - reduced  (cytosol)
   Genes: NP_217764 or NP_215262 or NP_218242 or NP_214773 or NP_214645 or NP_216900 or YP_177968 or NP_217717 or NP_218030

674. h2o c+lald L c+nad c→2.0h c+lac L c+nadh c, EC 1.2.1.22
   nad c Nicotinamide adenine dinucleotide + lald L c L-Lactaldehyde + h2o c H2O H2O → 2 h c H+ + nadh c Nicotinamide adenine dinucleotide - reduced + lac L c L-Lactate  (cytosol)
   Genes: NP_217224 or NP_217947 or YP_177979 or NP_214709 or NP_217554 or NP_218275 or NP_217896 or YP_177667 or NP_216897 or NP_216437

675. lac L c⇌lac D c, EC 5.1.2.1
   lac L c L-Lactate ⇌ lac D c D-Lactate  (cytosol)

676. lac D c+q8 c→pyr c+q8h2 c
   lac D c D-Lactate + q8 c Ubiquinone-8 → q8h2 c Ubiquinol-8 + pyr c Pyruvate  (cytosol)

677. glc D c+q8h2 c→4.0h c+q8 c+dgo15lac c
   glc D c D-Glucose + q8h2 c Ubiquinol-8 → 4 h c H+ + dgo15lac c D-glucono-1,5-lactone + q8 c Ubiquinone-8  (cytosol)

678. h2o c+dgo15lac c→glcn c+h c
   dgo15lac c D-glucono-1,5-lactone + h2o c H2O H2O → h c H+ + glcn c D-Gluconate  (cytosol)

679. atp c+glcn c→6pgc c+adp c+h c, EC 2.7.1.12
   glcn c D-Gluconate + atp c ATP C10H12N5O13P3 → adp c ADP C10H12N5O10P2 + h c H+ + 6pgc c 6-Phospho-D-gluconate  (cytosol)
   Genes: NP_217343

680. 6pgc c→2ddg6p c+h2o c, EC 4.2.1.12
   6pgc c 6-Phospho-D-gluconate → 2ddg6p c 2-Dehydro-3-deoxy-D-gluconate 6-phosphate + h2o c H2O H2O  (cytosol)
   Genes: NP_214943

681. h2o c+nad c+ptal c→2.0h c+nadh c+pta c, EC 1.2.1.3, 1.2.1.24, 1.2.1.19
   nad c Nicotinamide adenine dinucleotide + ptal c Pentanal + h2o c H2O H2O → 2 h c H+ + nadh c Nicotinamide adenine dinucleotide - reduced + pta c Pentanoate  (cytosol)
   Genes: NP_217224 or NP_217947 or YP_177979 or NP_214709 or NP_217554 or NP_218275 or NP_217896 or YP_177667 or NP_216897 or NP_216437

682. h2o c+nad c+udcal c→2.0h c+nadh c+udca c, EC 1.2.1.19
   nad c Nicotinamide adenine dinucleotide + udcal c Undecanal C11H22O + h2o c H2O H2O → 2 h c H+ + nadh c Nicotinamide adenine dinucleotide - reduced + udca c Undecanoate C11H21O2  (cytosol)
   Genes: NP_217224 or NP_217947 or YP_177979 or NP_214709 or NP_217554 or NP_218275 or NP_217896 or YP_177667 or NP_216897 or NP_216437

683. h2o c+nad c+ptdcal c→2.0h c+nadh c+ptdca c
   ptdcal c Pentadecanal C15H30O + nad c Nicotinamide adenine dinucleotide + h2o c H2O H2O → 2 h c H+ + nadh c Nicotinamide adenine dinucleotide - reduced + ptdca c Pentadecanoate C150 C15H29O2  (cytosol)
   Genes: NP_217224 or NP_217947 or YP_177979 or NP_214709 or NP_217554 or NP_218275 or NP_217896 or YP_177667 or NP_216897 or NP_216437

684. h2o c+histd c+2.0nad c→3.0h c+his L c+2.0nadh c, EC 1.1.1.23
   histd c L-Histidinol + 2 nad c Nicotinamide adenine dinucleotide + h2o c H2O H2O → 3 h c H+ + 2 nadh c Nicotinamide adenine dinucleotide - reduced + his L c L-Histidine  (cytosol)
   Genes: YP_177835

685. h2o c+nad c+nonal c→2.0h c+nadh c+nona c
   nonal c Nonanal C9H18O + nad c Nicotinamide adenine dinucleotide + h2o c H2O H2O → 2 h c H+ + nadh c Nicotinamide adenine dinucleotide - reduced + nona c Nonanoate C9H17O2  (cytosol)
   Genes: NP_217224 or NP_217947 or YP_177979 or NP_214709 or NP_217554 or NP_218275 or NP_217896 or YP_177667 or NP_216897 or NP_216437

686. h2o c+nad c+amacald c→gly c+h c+nadh c
   amacald c Aminoacetaldehyde C2H5NO + nad c Nicotinamide adenine dinucleotide + h2o c H2O H2O → h c H+ + nadh c Nicotinamide adenine dinucleotide - reduced + gly c Glycine  (cytosol)
   Genes: NP_217224 or NP_217947 or YP_177979 or NP_214709 or NP_217554 or NP_218275 or NP_217896 or YP_177667 or NP_216897 or NP_216437

687. nad c+deccoa c→h c+nadh c+dec22encoa c
   nad c Nicotinamide adenine dinucleotide + deccoa c Decanoyl-CoA → h c H+ + nadh c Nicotinamide adenine dinucleotide - reduced + dec22encoa c (2E)-dec-2-enoyl-coa  (cytosol)

688. h2o c+dec22encoa c⇌d3eccoa c
   dec22encoa c (2E)-dec-2-enoyl-coa + h2o c H2O H2O ⇌ d3eccoa c (S)-Hydroxydecanoyl-CoA  (cytosol)

689. h2o c+nad c+ocdcal c→2.0h c+nadh c+ocdca c
   nad c Nicotinamide adenine dinucleotide + ocdcal c Octadecanal C18H36O + h2o c H2O H2O → 2 h c H+ + nadh c Nicotinamide adenine dinucleotide - reduced + ocdca c Octadecanoate (n-C18:0)  (cytosol)
   Genes: NP_217224 or NP_217947 or YP_177979 or NP_214709 or NP_217554 or NP_218275 or NP_217896 or YP_177667 or NP_216897 or NP_216437

690. atp c+udp c⇌adp c+utp c, EC 2.7.4.6
   udp c UDP C9H11N2O12P2 + atp c ATP C10H12N5O13P3 ⇌ utp c UTP C9H11N2O15P3 + adp c ADP C10H12N5O10P2  (cytosol)
   Genes: NP_215477

691. atp c+gln L c+h2o c+utp c→adp c+ctp c+glu L c+2.0h c+pi c, EC 6.3.4.2
   utp c UTP C9H11N2O15P3 + atp c ATP C10H12N5O13P3 + h2o c H2O H2O + gln L c L-Glutamine → pi c Phosphate + adp c ADP C10H12N5O10P2 + 2 h c H+ + glu L c L-Glutamate + ctp c CTP C9H12N3O14P3  (cytosol)
   Genes: NP_214698

692. atp c+ctp c+gtp c+h2o c+utp c→adp c+pi c+ppi c+RNA c
   utp c UTP C9H11N2O15P3 + ctp c CTP C9H12N3O14P3 + atp c ATP C10H12N5O13P3 + h2o c H2O H2O + gtp c GTP C10H12N5O14P3 → pi c Phosphate + adp c ADP C10H12N5O10P2 + ppi c Diphosphate + RNA_c_Ribonucleic acid  (cytosol)

693. tag6p D c+utp c→h c+tagdp D c+udp c
   utp c UTP C9H11N2O15P3 + tag6p D c D-Tagatose 6-phosphate → h c H+ + udp c UDP C9H11N2O12P2 + tagdp D c D-Tagatose 1,6-biphosphate  (cytosol)
   Genes: NP_215315

694. h2o c+udp c→h c+pi c+ump c, EC 3.6.1.5, 3.1.3.2, 3.6.1.9, 3.6.1.6
   udp c UDP C9H11N2O12P2 + h2o c H2O H2O → pi c Phosphate + h c H+ + ump c UMP C9H11N2O9P  (cytosol)

695. atp c+ump c⇌adp c+udp c, EC 2.7.4.22, 2.7.4.14, 2.7.4.4
   atp c ATP C10H12N5O13P3 + ump c UMP C9H11N2O9P ⇌ adp c ADP C10H12N5O10P2 + udp c UDP C9H11N2O12P2  (cytosol)
   Genes: NP_216537 or NP_218386

696. trdrd c+udp c→dudp c+h2o c+trdox c, EC 1.17.4.1
   udp c UDP C9H11N2O12P2 + trdrd c Reduced thioredoxin → dudp c DUDP C9H11N2O11P2 + trdox c Oxidized thioredoxin + h2o c H2O H2O  (cytosol)
   Genes: (NP_217503 and NP_217342 and YP_177807) or YP_177833

697. atp c+dudp c⇌adp c+dutp c, EC 2.7.4.6
   dudp c DUDP C9H11N2O11P2 + atp c ATP C10H12N5O13P3 ⇌ adp c ADP C10H12N5O10P2 + dutp c DUTP C9H11N2O14P3  (cytosol)
   Genes: NP_215477